One subsystem of AGORA 1.03 Eubacterium hallii L2-7, a genome-scale metabolic model of Eubacterium hallii L2-7: 11 reactions and 11 genes.

1. ATP phosphoribosyltransferase, EC 2.4.2.17
   ATP + 5-Phospho-alpha-D-ribose 1-diphosphate → Diphosphate + 1-(5-Phosphoribosyl)-ATP  (cytosol)
   Genes: g.1364.peg.2747 or (g.1364.peg.2215 and unknown gene)

2. phosphoribosyl-ATP pyrophosphatase, EC 3.6.1.31
   H2O + 1-(5-Phosphoribosyl)-ATP → H+ + Diphosphate + 1-(5-Phosphoribosyl)-AMP  (cytosol)
   Genes: g.1364.peg.2756 and g.1364.peg.2756

3. phosphoribosyl-AMP cyclohydrolase, EC 3.5.4.19
   H2O + 1-(5-Phosphoribosyl)-AMP → 1-(5-Phosphoribosyl)-5-[(5-phosphoribosylamino)methylideneamino]imidazole-4-carboxamide  (cytosol)
   Genes: g.1364.peg.2756 and g.1364.peg.2756

4. 1-(5-phosphoribosyl)-5-[(5-phosphoribosylamino)methylideneamino)imidazole-4-carboxamide isomerase, EC 5.3.1.16
   1-(5-Phosphoribosyl)-5-[(5-phosphoribosylamino)methylideneamino]imidazole-4-carboxamide ⇌ 5-[(5-phospho-1-deoxyribulos-1-ylamino)methylideneamino]-1-(5-phosphoribosyl)imidazole-4-carboxamide  (cytosol)
   Genes: g.1364.peg.2524

5. Imidazole-glycerol-3-phosphate synthase, EC 2.4.2.-, 4.1.3.-, 4.3.2.
   L-glutamine + 5-[(5-phospho-1-deoxyribulos-1-ylamino)methylideneamino]-1-(5-phosphoribosyl)imidazole-4-carboxamide → 5-Amino-1-(5-Phospho-D-ribosyl)imidazole-4-carboxamide + D-erythro-1-(Imidazol-4-yl)glycerol 3-phosphate + L-glutamate(1-) + H+  (cytosol)
   Genes: g.1364.peg.515 and g.1364.peg.350

6. imidazoleglycerol-phosphate dehydratase, EC 4.2.1.19
   D-erythro-1-(Imidazol-4-yl)glycerol 3-phosphate → H2O + 3-(Imidazol-4-yl)-2-oxopropyl phosphate  (cytosol)
   Genes: g.1364.peg.2207

7. Histidinol-phosphate aminotransferase (EC 2.6.1.9)
   2-Oxoglutarate + L-Histidinol phosphate ⇌ L-glutamate(1-) + 3-(Imidazol-4-yl)-2-oxopropyl phosphate  (cytosol)
   Genes: g.1364.peg.410 and unknown gene

8. histidinol-phosphatase, EC 3.1.3.15
   H2O + L-Histidinol phosphate → L-Histidinol + phosphate  (cytosol)
   Genes: g.1364.peg.27 or g.1364.peg.1125

9. histidinol dehydrogenase, EC 1.1.1.23
   H2O + L-Histidinol + 2 NAD+ → 3 H+ + L-histidine + 2 NADH  (cytosol)
   Genes: g.1364.peg.2093

10. L-histidinol:NAD+ oxidoreductase
   L-Histidinol + NAD+ ⇌ H+ + L-Histidinal + NADH  (cytosol)
   Genes: g.1364.peg.2093 or g.1364.peg.2093

11. L-histidinal:NAD+ oxidoreductase
   H2O + L-Histidinal + NAD+ → 2 H+ + L-histidine + NADH  (cytosol)
   Genes: g.1364.peg.2093 or g.1364.peg.2093

Subsystem: Histidine metabolism